One subsystem of combined_e_coli_core (SystemsBioinformatics/cbmpy), a genome-scale metabolic model of an organism or community that the file does not name: 14 reactions.
The model file names no subsystems; reactions are grouped by the subsystem or pathway that their identifiers have in BiGG, VMH, KEGG or MetaCyc, so a group may be only a fragment of its pathway.

reaction | equation | compartment | EC | gene rule | PMID
ATP synthase (four protons for one ATP) | 4 H+ [extracellular space] + Phosphate [compartmnet cytosol] + ADP [compartmnet cytosol] ⇌ H2O [compartmnet cytosol] + 3 H+ [compartmnet cytosol] + ATP [compartmnet cytosol] | several | 3.6.3.14 | - | -
Cytochrome oxidase bd (ubiquinol-8: 2 protons) | 2 H+ [compartmnet cytosol] + 0.5 O2 [compartmnet cytosol] + Ubiquinol-8 [compartmnet cytosol] → 2 H+ [extracellular space] + H2O [compartmnet cytosol] + Ubiquinone-8 [compartmnet cytosol] | several | - | - | -
NAD(P) transhydrogenase | 2 H+ [extracellular space] + NADH [compartmnet cytosol] + NADP+ [compartmnet cytosol] → 2 H+ [compartmnet cytosol] + NAD+ [compartmnet cytosol] + NADPH [compartmnet cytosol] | several | 1.6.1.1 | - | -
NADH dehydrogenase (ubiquinone-8 & 3 protons) | 4 H+ [compartmnet cytosol] + NADH [compartmnet cytosol] + Ubiquinone-8 [compartmnet cytosol] → 3 H+ [extracellular space] + NAD+ [compartmnet cytosol] + Ubiquinol-8 [compartmnet cytosol] | several | 1.6.5.3 | - | -
NAD transhydrogenase | NAD+ + NADPH → NADH + NADP+ | compartmnet cytosol | 1.6.1.3, 1.6.1.2, 1.6.1.1 | - | -
ATP synthase (four protons for one ATP) | 4 H+ [extracellular space] + Phosphate [compartmnet cytosol] + ADP [compartmnet cytosol] ⇌ H2O [compartmnet cytosol] + 3 H+ [compartmnet cytosol] + ATP [compartmnet cytosol] | several | 3.6.3.14 | - | -
Cytochrome oxidase bd (ubiquinol-8: 2 protons) | 2 H+ [compartmnet cytosol] + 0.5 O2 [compartmnet cytosol] + Ubiquinol-8 [compartmnet cytosol] → 2 H+ [extracellular space] + H2O [compartmnet cytosol] + Ubiquinone-8 [compartmnet cytosol] | several | - | - | -
NAD(P) transhydrogenase | 2 H+ [extracellular space] + NADH [compartmnet cytosol] + NADP+ [compartmnet cytosol] → 2 H+ [compartmnet cytosol] + NAD+ [compartmnet cytosol] + NADPH [compartmnet cytosol] | several | 1.6.1.1 | - | -
NADH dehydrogenase (ubiquinone-8 & 3 protons) | 4 H+ [compartmnet cytosol] + NADH [compartmnet cytosol] + Ubiquinone-8 [compartmnet cytosol] → 3 H+ [extracellular space] + NAD+ [compartmnet cytosol] + Ubiquinol-8 [compartmnet cytosol] | several | 1.6.5.3 | - | -
NAD transhydrogenase | NAD+ + NADPH → NADH + NADP+ | compartmnet cytosol | 1.6.1.3, 1.6.1.2, 1.6.1.1 | - | -
Succinate dehydrogenase (irreversible) | Ubiquinone-8 + Succinate → Ubiquinol-8 + Fumarate | compartmnet cytosol | - | - | -
Fumarate reductase | Ubiquinol-8 + Fumarate → Ubiquinone-8 + Succinate | compartmnet cytosol | - | - | -
Succinate dehydrogenase (irreversible) | Ubiquinone-8 + Succinate → Ubiquinol-8 + Fumarate | compartmnet cytosol | - | - | -
Fumarate reductase | Ubiquinol-8 + Fumarate → Ubiquinone-8 + Succinate | compartmnet cytosol | - | - | -

Subsystem: Oxidative Phosphorylation